One subsystem of AGORA2 Helicobacter pylori NAK7, a genome-scale metabolic model of Helicobacter pylori NAK7, version 2.01: 7 reactions and 11 genes.
Reactions are grouped by the subsystem they have in other AGORA2 strains.

reaction | equation | compartment | EC | gene rule | PMID
hydroxyethylthiazole kinase | 4-Methyl-5-(2-hydroxyethyl)-thiazole + ATP -> 4-Methyl-5-(2-phosphoethyl)-thiazole + ADP + proton | cytoplasm | 2.7.1.50 | H047_RS0104225 or WP_024112346.1 | -
thiamine-phosphate diphosphorylase | 2-Methyl-4-amino-5-hydroxymethylpyrimidine diphosphate + 4-Methyl-5-(2-phosphoethyl)-thiazole + proton -> Diphosphate + Thiamin monophosphate | cytoplasm | 2.5.1.3 | H047_RS0104215 | -
Thiamine-phosphate diphosphorylase | 2-Methyl-4-amino-5-hydroxymethylpyrimidine diphosphate + 4-Methyl-5-[2-(phosphonooxy)ethyl]-1,3-thiazole-2-carboxylate + 2 proton <-> Carbon dioxide + Diphosphate + Thiamin monophosphate | cytoplasm | - | 1282880.3.826_5.peg | -
hydroxymethylpyrimidine kinase (ATP) | 4-Amino-5-hydroxymethyl-2-methylpyrimidine + ATP -> 4-Amino-2-methyl-5-phosphomethylpyrimidine + ADP + proton | cytoplasm | 2.7.1.49 | H047_RS0104220 | -
phosphomethylpyrimidine kinase | 4-Amino-2-methyl-5-phosphomethylpyrimidine + ATP -> 2-Methyl-4-amino-5-hydroxymethylpyrimidine diphosphate + ADP | cytoplasm | 2.7.4.7 | 1282880.3.827_18.peg | -
thiazole phosphate synthesis | ATP + L-cysteine + 1-deoxy-D-xylulose 5-phosphate + L-tyrosine -> 4-Hydroxy-benzyl alcohol + 4-Methyl-5-(2-phosphoethyl)-thiazole + L-alanine + AMP + Carbon dioxide + Water + proton + Diphosphate | cytoplasm | - | unknown genes and H047_RS0104050 and (H047_RS0105750 or WP_024112560.1 or H047_RS0106360) and unknown genes | -
Thiamin Pyrophosphokinase (Ec 2.7.6.2) | ATP + Thiamin -> AMP + proton + Thiamine diphosphate | cytoplasm | 2.7.6.2 | H047_RS0101185 | -

Genes: H047_RS0104225, WP_024112346.1, H047_RS0104220, 1282880.3.827_18.peg, H047_RS0104050, H047_RS0105750, WP_024112560.1, H047_RS0106360, H047_RS0101185, H047_RS0104215, 1282880.3.826_5.peg

Subsystem: Thiamine metabolism